Pathway: alpha-Linolenic acid metabolism - Micromonospora sp. L5
KEGG pathway mil00592
Organism: Micromonospora sp. L5 (Prokaryotes > Bacteria > Actinomycetota > Micromonospora)
Genes are placed on KEGG's reference pathway by orthology. The organism may not use every step.
Class: Metabolism > Lipid metabolism

Reactions:
* OPC8-CoA => trans-2-Enoyl-OPC8-CoA. OPC8-CoA + FAD <=> trans-2-Enoyl-OPC8-CoA + FADH2 (R07888, EC 1.3.3.6). Catalysed by acyl-CoA oxidase: ML5_4604.
* 3-Oxo-OPC8-CoA => OPC6-CoA. OPC6-CoA + Acetyl-CoA <=> CoA + 3-Oxo-OPC8-CoA (R07891, EC 2.3.1.16). Catalysed by acetyl-CoA acyltransferase: ML5_1881, ML5_6129.
* OPC6-CoA => trans-2-Enoyl-OPC6-CoA. OPC6-CoA + FAD <=> trans-2-Enoyl-OPC6-CoA + FADH2 (R07892, EC 1.3.3.6). Catalysed by acyl-CoA oxidase: ML5_4604.
* 3-Oxo-OPC6-CoA => OPC4-CoA. OPC4-CoA + Acetyl-CoA <=> CoA + 3-Oxo-OPC6-CoA (R07895, EC 2.3.1.16). Catalysed by acetyl-CoA acyltransferase: ML5_1881, ML5_6129.
* OPC4-CoA => trans-2-Enoyl-OPC4-CoA. OPC4-CoA + FAD <=> trans-2-Enoyl-OPC4-CoA + FADH2 (R07896, EC 1.3.3.6). Catalysed by acyl-CoA oxidase: ML5_4604.
* 3-Oxo-OPC4-CoA => (+)-7-Isojasmonic acid CoA. (+)-7-Isojasmonic acid CoA + Acetyl-CoA <=> CoA + 3-Oxo-OPC4-CoA (R07899, EC 2.3.1.16). Catalysed by acetyl-CoA acyltransferase: ML5_1881, ML5_6129.
